metaCycRxns (SysBioChalmers/RAVEN): L-carnitine degradation I
Organism: an organism or community that the file does not name
4 reactions.

1. LCARNCOALIG-RXN, EC 6.2.1.48
   ATP + Carnitine + CoA → AMP + Carnitinyl-CoA + PPi

2. Carnityl-CoA dehydratse (CARNDETRU-RXN), EC 4.2.1.149
   Carnitinyl-CoA ⇌ crotonobetainyl-CoA + H2O

3. CROBETREDUCT-RXN, EC 1.3.8.13
   crotonobetainyl-CoA + ETF-Reduced → ETF-Oxidized + gamma-butyrobetainyl-CoA + H+

4. gamma-butyrobetainyl-CoA: carnitine CoA transferase (RXN0-3601), EC 2.8.3.21
   Carnitine + gamma-butyrobetainyl-CoA → gamma-butyrobetaine + Carnitinyl-CoA